One subsystem of AGORA2 Staphylococcus aureus subsp aureus VRS4, a genome-scale metabolic model of Staphylococcus aureus subsp aureus VRS4, version 2.01: 10 reactions and 9 genes.

1. 5aizc decarboxylase, EC 4.1.1.21
   5-amino-1-(5-phospho-D-ribosyl)imidazole-4-carboxylate + H+ => 5-amino-1-(5-phospho-D-ribosyl)imidazole + CO2  (cytosol)
   Genes: (MQG_RS10400 and MQG_RS10405) or MQG_RS10405 or MQG_RS10400
   MetaNetX MNXR81638

2. adenosine hydrolase, EC 3.2.2.8
   Adenosine + H2O => Adenine + D-ribose  (cytosol)
   Genes: MQG_RS06505
   MetaNetX MNXR68287

3. Purine-Nucleoside Phosphorylase (Deoxyadenosine), EC 2.4.2.1
   2-deoxyadenosine + phosphate <=> 2-Deoxy-D-ribose 1-phosphate + Adenine  (cytosol)
   Genes: MQG_RS05975 or MQG_RS15800
   Rhea 27745; KEGG R02557; MetaNetX MNXR103344

4. Purine-Nucleoside Phosphorylase (Deoxyguanosine), EC 2.4.2.1, 2.4.2.4
   Deoxyguanosine + phosphate <=> 2-Deoxy-D-ribose 1-phosphate + Guanine  (cytosol)
   Genes: MQG_RS05975 or MQG_RS15800
   Rhea 27741; KEGG R01969; MetaNetX MNXR103346

5. Purine-Nucleoside Phosphorylase (Deoxyinosine), EC 2.4.2.1, 2.4.2.4
   Deoxyinosine + phosphate <=> 2-Deoxy-D-ribose 1-phosphate + Hypoxanthine  (cytosol)
   Genes: MQG_RS15800 or MQG_RS05975
   Rhea 27753; KEGG R02748; MetaNetX MNXR103348

6. Purine-Nucleoside Phosphorylase (Inosine), EC 2.4.2.1, 2.4.2.15
   Inosine + phosphate <=> Hypoxanthine + alpha-D-Ribose 1-phosphate  (cytosol)
   Genes: MQG_RS05975 or MQG_RS15800
   Rhea 27649; KEGG R01863; MetaNetX MNXR103347

7. Purine-Nucleoside Phosphorylase (Guanosine), EC 2.4.2.1, 2.4.2.15
   Guanosine + phosphate <=> Guanine + alpha-D-Ribose 1-phosphate  (cytosol)
   Genes: MQG_RS05975 or MQG_RS15800
   Rhea 13236; KEGG R02147; MetaNetX MNXR103345

8. 5-Nucleotidase (IMP), EC 3.1.3.5, 3.1.3.99
   H2O + IMP => Inosine + phosphate  (cytosol)
   Genes: MQG_RS18765
   Rhea 27721; KEGG R01126; MetaNetX MNXR102030

9. xanthine phosphoribosyltransferase, EC 2.4.2.22, 2.4.2.8
   5-Phospho-alpha-D-ribose 1-diphosphate + Xanthine => Diphosphate + Xanthosine 5-phosphate  (cytosol)
   Genes: 1116217.3.340.peg
   KEGG R02142; MetaNetX MNXR105243

10. Xanthine phosphoribosyltransferase, reversible, EC 2.4.2.22, 2.4.2.8
   Diphosphate + Xanthosine 5-phosphate <=> 5-Phospho-alpha-D-ribose 1-diphosphate + Xanthine  (cytosol)
   Genes: MQG_RS07695 or MQG_RS07210
   MetaNetX MNXR70076

Subsystem: Purine catabolism